Glycerolipid metabolism in Propionibacterium avidum 44067
Subsystem of Path2Models BMID000000142322, a genome-scale metabolic model of Propionibacterium avidum 44067. It holds 5 reactions and 7 genes.
The model assigns no subsystems; reactions are grouped by the KEGG pathway of their KEGG reaction, so a group may be only a fragment of its pathway. Arrows are two-way because the pipeline did not curate directions.

1. ATP:(R)-glycerate 3-phosphotransferase (MNXR2756_i), EC 2.7.1.31
   H(+) + 3-phospho-D-glycerate + ADP <-> D-glycerate + ATP  (intracellular)
   Genes: PALO_RS10825

2. acyl-CoA:1-acyl-sn-glycerol-3-phosphate 2-O-acyltransferase (MNXR7806_i), EC 2.3.1.51
   a 1,2-diacylglycerol-3-phosphate + CoA <-> 1-acyl-sn-glycerol 3-phosphate + acyl-CoA  (intracellular)
   Genes: PALO_RS07240 or PALO_RS11135

3. ATP:glycerone phosphotransferase (MNXR1537_i), EC 2.7.1.29
   H(+) + ADP + glycerone phosphate <-> ATP + glycerone  (intracellular)
   Genes: dhaL or dhaK or PALO_RS07695

4. ATP:glycerol 3-phosphotransferase (MNXR2771_i), EC 2.7.1.30
   H(+) + sn-glycerol 3-phosphate(2-) + ADP <-> ATP + alditol  (intracellular)
   Genes: glpK

5. sn-glycerol-3-phosphate phosphohydrolase (MNXR2452_i), EC 3.1.3.21
   H2O + sn-glycerol 3-phosphate(2-) <-> alditol + phosphate  (intracellular)
   Genes: glpK